L-aspartate degradation II (aerobic) in an organism or community that the file does not name
Subsystem of EL (cumbof/muODE), a genome-scale metabolic model of an organism or community that the file does not name. It holds 4 reactions and 3 genes.

1. L-Glutamate:ammonia ligase (ADP-forming) (rxn00187_c0), EC 6.3.1.2
   NH3 + ATP + L-Glutamate => H+ + ADP + Phosphate + L-Glutamine  (cytosol)
   Genes: CP001726_1_2012 or CP001726_1_374
   KEGG R00253; MetaNetX MNXR100024

2. L-Aspartate ammonia-lyase (rxn00347_c0), EC 3.5.1.38, 3.5.1.1
   L-Aspartate => NH3 + Fumarate  (cytosol)
   Genes: CP001726_1_757
   KEGG R00490; MetaNetX MNXR96099

3. glutamine synthetase, putative (rxn31278_c0), EC 6.3.1.2
   NH3 + ATP + Undecaprenyl-diphospho-N-acetylmuramoyl-(N-acetylglucosamine)-L-alanyl-D-glutamyl-L-lysyl-D-alanyl-D-alanine => H+ + ADP + Phosphate + Undecaprenyl-diphospho-N-acetylmuramoyl-(N-acetylglucosamine)-L-alanyl-D-glutaminyl-L-lysyl-D-alanyl-D-alanine  (cytosol)
   Genes: CP001726_1_2012 or CP001726_1_374

4. glutamine synthetase, putative (rxn31279_c0), EC 6.3.1.2
   NH3 + ATP + Undecaprenyl-diphospho-N-acetylmuramoyl--N-acetylglucosamine-L-ala-D-glu-meso-2-6-diaminopimeloyl-D-ala-D-ala => H+ + ADP + Phosphate + Undecaprenyl-diphospho-N-acetylmuramoyl-(N-acetylglucosamine)-L-alanyl-D-glutaminyl-meso-2,6-diaminopimeloyl-D-alanyl-D-alanine  (cytosol)
   Genes: CP001726_1_2012 or CP001726_1_374